AGORA2 Clostridium paraputrificum AGR2156, a genome-scale metabolic model of Clostridium paraputrificum AGR2156: subsystems with one or two reactions

Aminobenzoate degradation
- 4-hydroxybenzoate + H+ <-> CO2 + Phenol in the cytosol. 4 hydroxybenzoate carboxy lyase phenol forming, encoded by g.208693.CDS.2609.
- 4-nitrophenyl phosphate(2-) + H2O -> H+ + phosphate + 4-Hydroxynitrobenzene, p-Nitrophenol in the cytosol. 4-Nitrophenyl phosphate phosphohydrolase (EC 3.1.3.1, 3.1.3.2, 3.1.3.41), encoded by g.208693.CDS.1107.

Ascorbate and aldarate metabolism
- D-Galactarate -> 5-Dehydro-4-deoxy-D-glucarate + H2O in the cytosol. galactarate dehydratase (EC 4.2.1.42), encoded by g.208693.CDS.997.

tRNA Charging
- L-Glutamyl-tRNA(Glu) + H+ + NADPH -> L-Glutamate 1-semialdehyde + NADP+ + tRNA (Glu) in the cytosol. glutamyl-tRNA reductase (EC 1.2.1.70), encoded by g.208693.CDS.662.
- ATP + L-glutamate + tRNA (Glu) -> AMP + L-Glutamyl-tRNA(Glu) + Diphosphate in the cytosol. Glutamyl-tRNA synthetase (EC 6.1.1.17), encoded by g.208693.CDS.3143.

Lipopolysaccharide biosynthesis
- CTP + 3-Deoxy-D-manno-2-octulosonate -> CMP-3-deoxy-D-manno-octulosonate + Diphosphate in the cytosol. 3-deoxy-manno-octulosonate cytidylyltransferase (EC 2.7.7.38), encoded by g.208693.CDS.1620.

Taurine and hypotaurine metabolism
- L-cysteate(1-) + H+ -> CO2 + Taurine in the cytosol. 3-Sulfoalanine Carboxy-Lyase (EC 4.1.1.15, 4.1.1.29), encoded by g.208693.CDS.866 or g.208693.CDS.1638.

O-glycan degradation
- GT1b + H2O -> N-acetylneuraminate + GD1b in the cytosol. Sialidase, Cytosol (Neu2), encoded by g.208693.CDS.994 or g.208693.CDS.2288 or g.208693.CDS.907 or g.208693.CDS.1877 or g.208693.CDS.24 or g.208693.CDS.1789.

Nitrogen metabolism
- NADH + 2 Nitric oxide + 2 O2 -> H+ + NAD+ + 2 Nitrate in the cytosol. nitric oxide dioxygenase (EC 1.14.12.17), encoded by g.208693.CDS.1276 or g.208693.CDS.3131.
- NADPH + 2 Nitric oxide + 2 O2 -> H+ + NADP+ + 2 Nitrate in the cytosol. nitric oxide dioxygenase (EC 1.14.12.17), encoded by g.208693.CDS.1276 or g.208693.CDS.3131.

Naphthalene degradation
- 2-Methylnaphthalene + Fumarate -> Naphthyl-2-methyl-succinic acid in the cytosol. Spore photoproduct lyase (EC 4.1.99.-), encoded by g.208693.CDS.2284.

Oxidative phosphorylation
- H2O + Diphosphate -> H+ + 2 phosphate in the cytosol. Inorganic Diphosphatase (EC 3.6.1.1), encoded by g.208693.CDS.2065 or g.208693.CDS.1477.

Vitamin A metabolism
- NAD+ + All-trans-Retinol <-> H+ + NADH + All-trans-Retinal in the cytosol. Retinol Dehydrogenase (All-Trans) (EC 1.1.1.1, 1.1.1.105), encoded by g.208693.CDS.1492 or g.208693.CDS.1569 or g.208693.CDS.2410.

Carbon fixation in photosynthetic organisms
- H2O + Sedoheptulose 1,7-bisphosphate -> phosphate + Sedoheptulose 7-phosphate in the cytosol. Sedoheptulose 1,7-bisphosphate 1-phosphohydrolase, encoded by g.208693.CDS.1593 or g.208693.CDS.2520.

Biosynthesis of siderophore group nonribosomal peptides
- Isochorismate -> Pyruvate + Salicylic acid, o-Hydroxybenzoic acid in the cytosol. Isochorismate pyruvate-lyase (salicylate-forming) (EC 4.1.99.-), encoded by g.208693.CDS.2284.

ROS detoxification
- 2 H+ + 2 superoxide -> Hydrogen peroxide + O2 in the cytosol. Superoxide Dismutase (EC 1.15.1.1), encoded by g.208693.CDS.2265.
- Hydrogen peroxide + Reduced thioredoxin -> 2 H2O + Oxidized thioredoxin in the cytosol. hydrogen peroxide reductase (thioredoxin) (EC 1.11.1.7), encoded by g.208693.CDS.2406 or g.208693.CDS.2880 or g.208693.CDS.2335 or g.208693.CDS.2480.

Steroid metabolism
- 3beta-hydroxyandrost-5-en-17-one 3-sulfate(1-) + H2O -> 3beta-hydroxyandrost-5-en-17-one + H+ + sulfate in the cytosol. Steryl-Sulfatase (EC 3.1.6.2), encoded by g.208693.CDS.3198 or g.208693.CDS.1123.

Plant polysaccharide degradation
- H2O + Sucrose -> D-Fructose + D-glucose in the cytosol. sucrose hydrolyzing enzyme (EC 3.2.1.26), encoded by g.208693.CDS.1474 or g.208693.CDS.2662.

Nucleotide sugar metabolism
- dTDP-glucose(2-) -> dTDP-4-dehydro-6-deoxy-alpha-D-glucose(2-) + H2O in the cytosol. DTDPglucose 4, 6-Dehydratase (EC 4.2.1.46), encoded by g.208693.CDS.997.

Bile acid synthesis
- NAD+ + 5beta-cholestane-3alpha,7alpha,26-triol <-> H+ + NADH + 3alpha,7alpha-dihydroxy-5beta-cholestan-26-al in the cytosol. Alcohol Dehydrogenase Bile Acid Biosynthesis, encoded by g.208693.CDS.1569 or g.208693.CDS.2410 or g.208693.CDS.1492.